Atrazine degradation in Faecalibacterium prausnitzii
Subsystem of Faecalibacterium_prausnitzii_A2-165_SEED_model (Waschina/gapseqEval), a genome-scale metabolic model of Faecalibacterium prausnitzii. It holds 4 reactions and 2 genes.
The model file names no subsystems; reactions are grouped by the subsystem or pathway that their identifiers have in BiGG, VMH, KEGG or MetaCyc, so a group may be only a fragment of its pathway.

reaction | equation | compartment | EC | gene rule | PMID
rxn04779 | H2O + H+ + Cyromazine ⇌ NH3 + N-Cyclopropylammeline | cytosol_0 | 3.5.4.- | fig|411483.3.peg.318 | -
rxn04780 | H2O + H+ + N-Cyclopropylammeline ⇌ NH3 + N-Cyclopropylammelide | cytosol_0 | 3.5.4.- | fig|411483.3.peg.318 | -
rxn04781 | H2O + H+ + N-Cyclopropylammelide ⇌ Cyanuric acid + Cyclopropylamine | cytosol_0 | 3.5.4.- | fig|411483.3.peg.318 | -
biuret amidohydrolase | H2O + Biuret ⇌ NH3 + Allophanate | cytosol_0 | 3.5.1.84 | fig|411483.3.peg.1521 | -